A KEGG organism pathway
Organism: Streptomyces sp. N50 (Prokaryotes > Bacteria > Actinomycetota > Streptomyces)
Genes are placed on KEGG's reference pathway by orthology. The organism may not use every step.
Only part of this genome's gene assignments is listed here.

[Reactions]
- Phosphoenolpyruvate => Oxaloacetate. Orthophosphate + Oxaloacetate <=> H2O + Phosphoenolpyruvate + CO2 (R00345, EC 4.1.1.31). Catalysed by phosphoenolpyruvate carboxylase: ppc (R2B38_15815).
- Oxaloacetate => (S)-Malate. (S)-Malate + NAD+ <=> Oxaloacetate + NADH + H+ (R00342, EC 1.1.1.37). Catalysed by malate dehydrogenase: R2B38_25575.
- Acetyl phosphate <=> Acetyl-CoA. Acetyl-CoA + Orthophosphate <=> CoA + Acetyl phosphate (R00230, EC 2.3.1.8). Catalysed by phosphate acetyltransferase: pta (R2B38_29145).
- Acetate <=> Acetyl-CoA. ATP + Acetate + CoA <=> AMP + Diphosphate + Acetyl-CoA (R00235, EC 6.2.1.1). Catalysed by acetyl-CoA synthetase: acs (R2B38_22250).
- (2S)-Lactyl-2-diphospho-5'-guanosine + 7,8-Didemethyl-8-hydroxy-5-deazariboflavin => Coenzyme F420-0. 7,8-Didemethyl-8-hydroxy-5-deazariboflavin + (2S)-Lactyl-2-diphospho-5'-guanosine <=> Coenzyme F420-0 + GMP (R09398, EC 2.7.8.28). Catalysed by LPPG:FO 2-phospho-L-lactate transferase: cofD (R2B38_15150).
- (2R)-3-Sulfolactate => 3-Sulfopyruvate. (2R)-3-Sulfolactate + NAD+ <=> 3-Sulfopyruvate + NADH + H+ (R07136, EC 1.1.1.37). Catalysed by malate dehydrogenase: R2B38_25575.
- D-Fructose 1,6-bisphosphate => D-Fructose 6-phosphate. D-Fructose 1,6-bisphosphate + H2O <=> D-Fructose 6-phosphate + Orthophosphate (R00762, EC 3.1.3.11). Catalysed by fructose-1,6-bisphosphatase II: glpX (R2B38_27070).
- 3-Phosphonooxypyruvate => O-Phospho-L-serine. O-Phospho-L-serine + 2-Oxoglutarate <=> 3-Phosphonooxypyruvate + L-Glutamate (R04173, EC 2.6.1.52). Catalysed by phosphoserine aminotransferase: serC (R2B38_17125).
- Enolpyruvoyl-2-diphospho-5'-guanosine + 7,8-Didemethyl-8-hydroxy-5-deazariboflavin => Dehydro coenzyme F420-0. Enolpyruvoyl-2-diphospho-5'-guanosine + 7,8-Didemethyl-8-hydroxy-5-deazariboflavin <=> GMP + Dehydro coenzyme F420-0 (R12648, EC 2.7.8.28). Catalysed by LPPG:FO 2-phospho-L-lactate transferase: cofD.
- Formaldehyde => Formate. Formaldehyde + NAD+ + H2O <=> Formate + NADH + H+ (R00604, EC 1.2.1.46). Catalysed by glutathione-independent formaldehyde dehydrogenase: fdhA (R2B38_08330).
- S-(Hydroxymethyl)glutathione => S-Formylglutathione. S-(Hydroxymethyl)glutathione + NAD+ <=> S-Formylglutathione + NADH + H+ (R06983, EC 1.1.1.284). Catalysed by S-(hydroxymethyl)glutathione dehydrogenase / alcohol dehydrogenase: R2B38_06590, R2B38_10655.
- Methylamine => N-Methyl-L-glutamate. Methylamine + L-Glutamate <=> Ammonia + N-Methyl-L-glutamate (R01586, EC 2.1.1.21). Catalysed by methylamine---glutamate N-methyltransferase subunit B: R2B38_47880.

The pathway described above: Methane metabolism - Streptomyces sp. N50
KEGG pathway strk00680
Class: Metabolism > Energy metabolism
